# Cardiolipin Biosynthesis CL(14:0/16:1(9Z)/16:1(9Z)/18:0) (SMP0628622)

Organism: Rattus norvegicus
Category: Metabolite Pathway / Metabolic
Propagated by homology from SMP0200138

## Summary
Cardiolipin (CL) is an important component of the inner mitochondrial membrane where it constitutes about 20% of the total lipid composition. It is essential for the optimal function of numerous enzymes that are involved in mitochondrial energy metabolism (Wikipedia). Cardiolipin biosynthesis occurs mainly in the mitochondria, but there also exists an alternative synthesis route for CDP-diacylglycerol that takes place in the endoplasmic reticulum. This second route may supplement this pathway. All membrane-localized enzymes are coloured dark green in the image. First, dihydroxyacetone phosphate (or glycerone phosphate) from glycolysis is used by the cytosolic enzyme glycerol-3-phosphate dehydrogenase [NAD(+)] to synthesize sn-glycerol 3-phosphate. Second, the mitochondrial outer membrane enzyme glycerol-3-phosphate acyltransferase esterifies an acyl-group to the sn-1 position of sn-glycerol 3-phosphate to form 1-acyl-sn-glycerol 3-phosphate (lysophosphatidic acid or LPA). Third, the enzyme 1-acyl-sn-glycerol-3-phosphate acyltransferase converts LPA into phosphatidic acid (PA or 1,2-diacyl-sn-glycerol 3-phosphate) by esterifying an acyl-group to the sn-2 position of the glycerol backbone. PA is then transferred to the inner mitochondrial membrane to continue cardiolipin synthesis. Fourth, magnesium-dependent phosphatidate cytidylyltransferase catalyzes the conversion of PA into CDP-diacylglycerol. Fifth, CDP-diacylglycerol--glycerol-3-phosphate 3-phosphatidyltransferase synthesizes phosphatidylglycerophosphate (PGP). Sixth, phosphatidylglycerophosphatase and protein-tyrosine phosphatase dephosphorylates PGP to form phosphatidylglycerol (PG). Last, cardiolipin synthase catalyzes the synthesis of cardiolipin by transferring a phosphatidyl group from a second CDP-diacylglycerol to PG. It requires a divalent metal cation cofactor.

## References
PMID 15057822, PMID 22673903, PMID 15489334, PMID 15632090